AGORA2 Salmonella enterica subsp enterica serovar Enteritidis str 648901 6 18: Primary amine metabolism
Organism: Salmonella enterica subsp enterica serovar Enteritidis str 648901 6 18
3 reactions and 3 genes.

1. Octopamine hydro-lyase (deaminating) (OPMNHL)
   p-Hydroxyphenylethanolamine <-> (4-hydroxyphenyl)acetaldehyde + Ammonium  (cytosol)
   Genes: WP_001530644.1 or SEEE1616_RS42495

2. NADH:trimethylamine-N-oxide oxidoreductase, irreversible (FTMAORi)
   FAD + H2O + trimethylamine -> FADH2 + H+ + Trimethylamine N-oxide  (cytosol)
   Genes: SEEE1616_RS43060

3. NADH:trimethylamine-N-oxide oxidorductase, irreversible (NTMAORi)
   2 H+ + NADH + Trimethylamine N-oxide -> H2O + NAD+ + trimethylamine  (cytosol)
   Genes: SEEE1616_RS43060